Pathway: Aminobenzoate degradation - Sinorhizobium meliloti 1021
KEGG pathway sme00627
Organism: Sinorhizobium meliloti 1021 (Prokaryotes > Bacteria > Alphaproteobacteria > Sinorhizobium)
Derived from the reference map by orthology, which does not show that the pathway is active here.
Class: Metabolism > Xenobiotics biodegradation and metabolism

[Reactions]
  Benzoyl phosphate => Benzoate. Benzoyl phosphate + H2O <=> Benzoate + Orthophosphate (R01421, EC 3.6.1.7). Catalysed by acylphosphatase: SM_b20590.
  Phenol => 4-Hydroxybenzoate. 4-Hydroxybenzoate <=> Phenol + CO2 (R01238, EC 4.1.1.61). Catalysed by flavin prenyltransferase: SM_b20135, SMa1285, SMa2219.
  Crotonoyl-CoA => (S)-3-Hydroxybutanoyl-CoA. (S)-3-Hydroxybutanoyl-CoA <=> Crotonoyl-CoA + H2O (R03026, EC 4.2.1.17). Catalysed by enoyl-CoA hydratase: SMc01153.
  Benzonitrile => Benzamide. Benzonitrile + H2O <=> Benzamide (R05596, EC 4.2.1.84). Catalysed by nitrile hydratase subunit alpha: nthA (SMc01424); nitrile hydratase subunit beta: nthB (SMc01423).
  Benzamide => Benzoate. Benzamide + H2O <=> Benzoate + Ammonia (R05590, EC 3.5.1.4). Catalysed by amidase: SMa1377, SMa2363.
